A KEGG organism pathway
Organism: Bacillus sp. A260 (Prokaryotes > Bacteria > Bacilli > Bacillus)
Genes are placed on KEGG's reference pathway by orthology. The organism may not use every step.
Only part of this genome's gene assignments is listed here.

[Reactions]
Glycine => L-Serine. 5,10-Methylenetetrahydrofolate + Glycine + H2O <=> Tetrahydrofolate + L-Serine (R00945, EC 2.1.2.1). Catalysed by glycine hydroxymethyltransferase: glyA (GD442_25960).
Oxaloacetate => (S)-Malate. (S)-Malate + NAD+ <=> Oxaloacetate + NADH + H+ (R00342, EC 1.1.1.37). Catalysed by malate dehydrogenase: mdh (GD442_22535).
Acetate <=> Acetyl phosphate. ATP + Acetate <=> ADP + Acetyl phosphate (R00315, EC 2.7.2.1). Catalysed by acetate kinase: ackA (GD442_22765).
Acetyl phosphate <=> Acetyl-CoA. Acetyl-CoA + Orthophosphate <=> CoA + Acetyl phosphate (R00230, EC 2.3.1.8). Catalysed by phosphate acetyltransferase: pta (GD442_26300).
Acetate <=> Acetyl-CoA. ATP + Acetate + CoA <=> AMP + Diphosphate + Acetyl-CoA (R00235, EC 6.2.1.1). Catalysed by acetyl-CoA synthetase: acsA (GD442_22880).
(2R)-3-Sulfolactate => 3-Sulfopyruvate. (2R)-3-Sulfolactate + NAD+ <=> 3-Sulfopyruvate + NADH + H+ (R07136, EC 1.1.1.37). Catalysed by malate dehydrogenase: mdh.
D-Fructose 1,6-bisphosphate => D-Fructose 6-phosphate. D-Fructose 1,6-bisphosphate + H2O <=> D-Fructose 6-phosphate + Orthophosphate (R00762, EC 3.1.3.11). Catalysed by fructose-1,6-bisphosphatase II: glpX (GD442_24375), glpX (GD442_26045).
3-Phosphonooxypyruvate => O-Phospho-L-serine. O-Phospho-L-serine + 2-Oxoglutarate <=> 3-Phosphonooxypyruvate + L-Glutamate (R04173, EC 2.6.1.52). Catalysed by phosphoserine aminotransferase: serC (GD442_15350).
L-Serine => 5,10-Methylenetetrahydromethanopterin. L-Serine + 5,6,7,8-Tetrahydromethanopterin <=> 5,10-Methylenetetrahydromethanopterin + Glycine + H2O (R09099, EC 2.1.2.1). Catalysed by glycine hydroxymethyltransferase: glyA.
2-Phospho-D-glycerate <=> 3-Phospho-D-glycerate (R01518, EC 5.4.2.12). Catalysed by 2,3-bisphosphoglycerate-independent phosphoglycerate mutase: gpmI (GD442_25065).
Formate => CO2. Formate + NAD+ <=> H+ + CO2 + NADH (R00519, EC 1.17.1.9). Catalysed by formate dehydrogenase major subunit: GD442_02995.

Name of this pathway: Methane metabolism - Bacillus sp. A260
KEGG pathway baaz00680
Class: Metabolism > Energy metabolism
